O-glycan metabolism in Homo sapiens
Subsystem of Generic genome-scale metabolic model of Homo sapiens (QuantitativeBiology/ai-hackathon-humangem), a genome-scale metabolic model of Homo sapiens. It holds 19 reactions and 31 genes.

1. Galnac Transferase, Golgi Apparatus, EC 2.4.1.41
   UDP-N-acetyl-D-galactosamine + Protein-Linked Serine Or Threonine Residue (O-Glycosylation Site) → H+ + Tn-antigen + UDP  (Golgi apparatus)
   Genes: GALNT7 or GALNT3 or GALNT12 or GALNT8 or GALNT15 or GALNT5 or GALNT6 or GALNT1 or GALNT2 or GALNT13 or GALNT14 or GALNT10 or GALNT11 or GALNT9 or GALNT4
   Evidence: PMID 10767557, 12417297, 12507512, 12634319, 15147861, 9765313

2. UDP-GlcNAc:betaGal beta-1,3-N-acetylglucosaminyltransferase (Tn-antigen), EC 2.4.1.147
   Tn-antigen + UDP-N-acetylglucosamine → core 3 + H+ + UDP  (Golgi apparatus)
   Genes: B3GNT6

3. core 3 to core 4 conversion, EC 2.4.1.148
   core 3 + UDP-N-acetylglucosamine → core 4 + H+ + UDP  (Golgi apparatus)
   Genes: GCNT3 or B3GNT6

4. Tn-antigen to G00031 conversion, EC 2.4.1.102
   Tn-antigen + UDP-N-acetylglucosamine → G00031 + H+ + UDP  (Golgi apparatus)
   Genes: GCNT3 or GCNT4 or GCNT1

5. beta-1,4-galactosyltransferase (G00031), EC 2.4.1.-
   G00031 + UDP-galactose → G00032 + H+ + UDP  (Golgi apparatus)
   Genes: B4GALT5

6. ST6 N-acetylgalactosaminide alpha-2,6-sialyltransferase (CMP-N-acetylneuraminate), EC 2.4.3.3
   CMP-N-acetylneuraminate + Tn-antigen → CMP + H+ + sialyl-Tn antigen  (Golgi apparatus)
   Genes: ST6GALNAC1

7. N-acetylgalactosaminide beta-1,3-galactosyltransferase (Tn-antigen), EC 2.4.1.122
   Tn-antigen + UDP-galactose → H+ + T-antigen + UDP  (Golgi apparatus)
   Genes: C1GALT1 or C1GALT1C1

8. beta-galactoside alpha-2,3-sialyltransferase (CMP-N-acetylneuraminate), EC 2.4.3.4
   CMP-N-acetylneuraminate + T-antigen → CMP + H+ + sialyl-T antigen  (Golgi apparatus)
   Genes: ST3GAL1 or ST3GAL4 or ST3GAL2

9. ST6 N-acetylgalactosaminide alpha-2,6-sialyltransferase (CMP-N-acetylneuraminate), EC 2.4.3.3
   CMP-N-acetylneuraminate + sialyl-T antigen → CMP + disialyl-T antigen + H+  (Golgi apparatus)
   Genes: ST6GALNAC1

10. T-antigen to core 2 conversion, EC 2.4.1.102
   T-antigen + UDP-N-acetylglucosamine → core 2 + H+ + UDP  (Golgi apparatus)
   Genes: GCNT3 or GCNT4 or GCNT1

11. alpha-1,4-N-acetylglucosaminyltransferase (core 2), EC 2.4.1.-
   core 2 + UDP-N-acetylglucosamine → glcnac-alpha-1,4-core 2 + H+ + UDP  (Golgi apparatus)
   Genes: A4GNT

12. alpha-1,4-N-acetylglucosaminyltransferase (T-antigen), EC 2.4.1.-
   T-antigen + UDP-N-acetylglucosamine → glcnac-alpha-1,4-core 1 + H+ + UDP  (Golgi apparatus)
   Genes: A4GNT

13. Tn-antigen to core 5 conversion
   Tn-antigen + UDP-N-acetyl-D-galactosamine → core 5 + H+ + UDP  (Golgi apparatus)

14. glucosaminyl (N-acetyl) transferase (Tn-antigen), EC 2.4.1.102
   Tn-antigen + UDP-N-acetylglucosamine → core 6 + H+ + UDP  (Golgi apparatus)
   Genes: GCNT1

15. core 6 to F1alpha conversion
   core 6 + UDP-galactose → F1alpha + H+ + UDP  (Golgi apparatus)

16. Tn-antigen to core 7 conversion
   Tn-antigen + UDP-N-acetyl-D-galactosamine → core 7 + H+ + UDP  (Golgi apparatus)

17. Tn-antigen to core 8 conversion
   Tn-antigen + UDP-galactose → core 8 + H+ + UDP  (Golgi apparatus)

18. [protein] to [protein]-L-serine conversion
   [protein] + serine → [protein]-L-serine + H2O  (cytosol)

19. polypeptide N-acetylgalactosaminyltransferase ([protein]-L-serine), EC 2.4.1.41
   [protein]-L-serine + UDP-N-acetyl-D-galactosamine → H+ + Tn-antigen + UDP  (Golgi apparatus)
   Genes: GALNT16 or GALNT7 or GALNT18 or GALNT3 or GALNT12 or GALNT8 or GALNT15 or GALNT5 or GALNT6 or GALNT1 or GALNT2 or GALNT13 or GALNT14 or GALNT10 or GALNTL6 or GALNT11 or GALNT9 or GALNT17 or GALNT4